# Cardiolipin Biosynthesis CL(i-13:0/i-15:0/a-21:0/i-22:0) (SMP0057951, PW058876)

Organism: Homo sapiens
Category: Disease

## Reactions
1. NADH + Dihydroxyacetone phosphate + Hydrogen Ion => NAD + Glycerol 3-phosphate; catalyst: Glycerol-3-phosphate dehydrogenase [NAD(+)], cytoplasmic (GPD1)
2. Isotridecanoyl-CoA + Glycerol 3-phosphate => Coenzyme A + LPA(i-13:0/0:0); catalyst: Glycerol-3-phosphate acyltransferase 1, mitochondrial (GPAM)
3. LPA(i-13:0/0:0) + Isopentadecanoyl-CoA => Coenzyme A + PA(i-13:0/i-15:0); catalyst: 1-acyl-sn-glycerol-3-phosphate acyltransferase epsilon (AGPAT5)
4. PA(i-13:0/i-15:0) + Cytidine triphosphate => CDP-DG(i-13:0/i-15:0) + Pyrophosphate; catalyst: Phosphatidate cytidylyltransferase 2 (CDS2); EC 2.7.7.41
5. CDP-DG(i-13:0/i-15:0) + Glycerol 3-phosphate => Cytidine monophosphate + PGP(i-13:0/i-15:0); catalyst: CDP-diacylglycerol--glycerol-3-phosphate 3-phosphatidyltransferase, mitochondrial (PGS1); EC 2.7.8.5
6. Water + PGP(i-13:0/i-15:0) => PG(i-13:0/i-15:0) + Phosphate; catalyst: Phosphatidylglycerophosphatase and protein-tyrosine phosphatase 1 (PTPMT1)
7. PG(i-13:0/i-15:0) + CDP-DG(a-21:0/i-22:0) => Cytidine monophosphate + CL(i-13:0/i-15:0/a-21:0/i-22:0); catalyst: Cardiolipin synthase (CRLS1)

## Linked pathways
Glycolysis via Dihydroxyacetone phosphate

## Proteins
Phosphatidate cytidylyltransferase 2 (CDS2, O95674); Cardiolipin synthase (CRLS1, Q9UJA2); CDP-diacylglycerol--glycerol-3-phosphate 3-phosphatidyltransferase, mitochondrial (PGS1, Q32NB8); Glycerol-3-phosphate acyltransferase 1, mitochondrial (GPAM, Q9HCL2); Glycerol-3-phosphate dehydrogenase [NAD(+)], cytoplasmic (GPD1, P21695); Phosphatidylglycerophosphatase and protein-tyrosine phosphatase 1 (PTPMT1, Q8WUK0); 1-acyl-sn-glycerol-3-phosphate acyltransferase epsilon (AGPAT5, Q9NUQ2)

## Metabolites
CDP-DG(a-21:0/i-22:0); CDP-DG(i-13:0/i-15:0); CL(i-13:0/i-15:0/a-21:0/i-22:0); Coenzyme A; Cytidine monophosphate; Cytidine triphosphate; Dihydroxyacetone phosphate; Glycerol 3-phosphate; Hydrogen Ion; Isopentadecanoyl-CoA; Isotridecanoyl-CoA; LPA(i-13:0/0:0); NAD; NADH; PA(i-13:0/i-15:0); PG(i-13:0/i-15:0); PGP(i-13:0/i-15:0); Phosphate; Pyrophosphate; Water

## Description
Cardiolipin (CL) is an important component of the inner mitochondrial membrane where it constitutes about 20% of the total lipid composition. It is essential for the optimal function of numerous enzymes that are involved in mitochondrial energy metabolism. (Wikipedia) Cardiolipin biosynthesis occurs mainly in the mitochondria, but there also exists an alternative synthesis route for CDP-diacylglycerol that takes place in the endoplasmic reticulum. This second route may supplement this pathway. All membrane-localized enzymes are coloured dark green in the image. First, dihydroxyacetone phosphate (or glycerone phosphate) from glycolysis is used by the cytosolic enzyme glycerol-3-phosphate dehydrogenase [NAD(+)] to synthesize sn-glycerol 3-phosphate. Second, the mitochondrial outer membrane enzyme glycerol-3-phosphate acyltransferase esterifies an acyl-group to the sn-1 position of sn-glycerol 3-phosphate to form 1-acyl-sn-glycerol 3-phosphate (lysophosphatidic acid or LPA). Third, the enzyme 1-acyl-sn-glycerol-3-phosphate acyltransferase converts LPA into phosphatidic acid (PA or 1,2-diacyl-sn-glycerol 3-phosphate) by esterifying an acyl-group to the sn-2 position of the glycerol backbone. PA is then transferred to the inner mitochondrial membrane to continue cardiolipin synthesis. Fourth, magnesium-dependent phosphatidate cytidylyltransferase catalyzes the conversion of PA into CDP-diacylglycerol. Fifth, CDP-diacylglycerol--glycerol-3-phosphate 3-phosphatidyltransferase synthesizes phosphatidylglycerophosphate (PGP). Sixth, phosphatidylglycerophosphatase and protein-tyrosine phosphatase dephosphorylates PGP to form phosphatidylglycerol (PG). Last, cardiolipin synthase catalyzes the synthesis of cardiolipin by transferring a phosphatidyl group from a second CDP-diacylglycerol to PG. It requires a divalent metal cation cofactor. Newly synthesized cardiolipins undergo remodeling, a process carried out by the enzyme tafazzin. A mutated tafazzin gene disrupts this post-synthetic remodeling and causes Barth syndrome (BTHS), an X-linked human disease (PMID: 16973164). BTHS patients seem to lack acyl specificity and consequently, many potential cardiolipin species can exist (PMID: 16226238).

## References
PMID 16678169, PMID 21173190, PMID 22409430, PMID 18238778, PMID 16460752, PMID 24549054, PMID 7772607, PMID 14702039, PMID 17974005